One subsystem of lane122s000534_megahit (franciscozorrilla/soil_auxo), a genome-scale metabolic model of an organism or community that the file does not name: 9 reactions and 7 genes.
The model file names no subsystems; reactions are grouped by the subsystem or pathway that their identifiers have in BiGG, VMH, KEGG or MetaCyc, so a group may be only a fragment of its pathway.

- 4-Hydroxy-L-threonine <=> Glycolaldehyde + Glycine in the cytosol. 4-hydroxy-L-threonine aldolase, no gene assigned.
- Acetyl-CoA + Glycine <=> L-2-Amino-3-oxobutanoate + CoA in the cytosol. Glycine C-acetyltransferase (EC 2.3.1.29, 2.3.1.37), encoded by k141_42_flag_0_multi_282_5735_len_390451_92.
- NADP+ + D-Serine <=> 2-Aminomalonate semialdehyde + H+ + NADPH in the cytosol. D-serine dehydrogenase, encoded by k141_41_flag_0_multi_295_9721_len_254171_214.
- NADP+ + L-Serine <=> 2-Aminomalonate semialdehyde + H+ + NADPH in the cytosol. L-serine dehydrogenase (EC 1.1.1.276), encoded by k141_41_flag_0_multi_295_9721_len_254171_214.
- ATP + (R)-Glycerate => D-Glycerate 2-phosphate + ADP + H+ in the cytosol. Glycerate kinase (EC 2.7.1.165, 2.7.1.31), encoded by k141_27_flag_1_multi_338_6973_len_214565_173.
- 3-Phospho-D-glycerate + NAD+ => 3-Phosphohydroxypyruvate + H+ + NADH in the cytosol. Phosphoglycerate dehydrogenase (EC 1.1.1.95), encoded by k141_33_flag_0_multi_333_0000_len_76592_49.
- H2O + O2 + Sarcosine => Formaldehyde + Glycine + Hydrogen peroxide in the cytosol. Sarcosine oxidase (EC 1.5.3.1), encoded by k141_8_flag_1_multi_327_0000_len_28098_14.
- L-Serine => Ammonium + Pyruvate in the cytosol. L-serine deaminase (EC 4.3.1.15, 4.3.1.17, 4.3.1.19), encoded by k141_13_flag_1_multi_266_9733_len_119859_31.
- NAD+ + L-Threonine => L-2-Amino-3-oxobutanoate + H+ + NADH in the cytosol. L-threonine dehydrogenase (EC 1.1.1.103), encoded by k141_42_flag_0_multi_282_5735_len_390451_91.

Subsystem: Glycine and Serine Metabolism